Folate metabolism in Edwardsiella tarda ATCC 23685
Subsystem of AGORA2 Edwardsiella tarda ATCC 23685, a genome-scale metabolic model of Edwardsiella tarda ATCC 23685, version 2.01. It holds 29 reactions and 24 genes.

reaction | equation | compartment | EC | gene rule | PMID
4-amino-4-deoxychorismate synthase | chorismate + L-glutamine => 4-amino-4-deoxychorismate + L-glutamate | cytosol | 2.6.1.85 | 500638.3.3082_21.peg or 500638.3.661_22.peg | -
4-aminobenzoate synthase | 4-amino-4-deoxychorismate => 4-Aminobenzoate + H+ + Pyruvate | cytosol | 4.1.3.38 | 500638.3.1164.peg or 500638.3.1165.peg | -
dihydropteroate synthase | 2-Amino-4-hydroxy-6-hydroxymethyl-7,8-dihydropteridine + 4-Aminobenzoate => Dihydropteroate + H2O | cytosol | 2.5.1.15 | 500638.3.peg.280 | -
dihydrofolate synthase | ATP + Dihydropteroate + L-glutamate => ADP + 7,8-Dihydrofolate + H+ + phosphate | cytosol | 6.3.2.12 | 500638.3.1557_11_19.peg | -
dihydrofolate reductase | 7,8-Dihydrofolate + NADP+ <=> Folate + NADPH | cytosol | 1.5.1.3 | 500638.3.peg.1314 or 500638.3.peg.743 | -
Dihydrofolate Reductase | 7,8-Dihydrofolate + H+ + NADPH <=> NADP+ + 5,6,7,8-Tetrahydrofolate | cytosol | 1.5.1.3 | 500638.3.1314_12.peg | -
Folylpolyglutamate Synthetase | ATP + 4 L-glutamate + 5,6,7,8-Tetrahydrofolate => pentaglutamyl folate (THF) + ADP + 3 H2O + H+ + phosphate | cytosol | 6.3.2.17 | 500638.3.peg.1557 | -
TetrahydrofolateL-glutamate gamma-ligase (ADP-forming) | ATP + L-glutamate + 5,6,7,8-Tetrahydrofolate => ADP + H+ + phosphate + Tetrahydrofolyl-[Glu](2) | cytosol | 6.3.2.17 | 500638.3.1557_11_19.peg | -
Formate-Tetrahydrofolate Ligase | ATP + Formate + 5,6,7,8-Tetrahydrofolate => 10-Formyltetrahydrofolate + ADP + phosphate | cytosol | 6.3.2.17 | 500638.3.peg.781 | -
Folylpolyglutamate Synthetase (10Fthf) | 10-Formyltetrahydrofolate + ATP + 4 L-glutamate => 10-formyltetrahydrofolate-[Glu](5) + ADP + 3 H2O + H+ + phosphate | cytosol | 6.3.2.17 | 500638.3.peg.1557 | -
formyltetrahydrofolate deformylase | 10-Formyltetrahydrofolate + H2O => Formate + H+ + 5,6,7,8-Tetrahydrofolate | cytosol | 3.5.1.10 | 500638.3.peg.2457 | -
Methenyltetrahydrofolate Cyclohydrolase | H2O + 5,10-Methenyltetrahydrofolate <=> 10-Formyltetrahydrofolate + H+ | cytosol | 3.5.4.9 | 500638.3.peg.1861 or 500638.3.peg.781 | -
dihydropteroate synthase | 4-Aminobenzoate + 6-hydroxymethyl-dihydropterin pyrophosphate => Dihydropteroate + Diphosphate | cytosol | 2.5.1.15 | 500638.3.peg.280 | -
dihydropteroate synthase | 2-Amino-4-hydroxy-6-hydroxymethyl-7,8-dihydropteridine diphosphate + 4-Aminobenzoate => Dihydropteroate + Diphosphate | cytosol | 2.5.1.15 | 500638.3.280.peg | -
alkaline phosphatase (Dihydroneopterin) | 7,8-dihydroneopterin 3-triphosphate(4-) + 3 H2O => Dihydroneopterin + 2 H+ + 3 phosphate | cytosol | 3.1.3.1 | 500638.3.peg.558 | -
dihydroneopterin aldolase | Dihydroneopterin => 2-Amino-4-hydroxy-6-hydroxymethyl-7,8-dihydropteridine + glycolaldehyde | cytosol | 4.1.2.25 | 500638.3.371_7.peg | -
2-amino-4-hydroxy-6-hydroxymethyldihydropteridine diphosphokinase | 2-Amino-4-hydroxy-6-hydroxymethyl-7,8-dihydropteridine + ATP => 2-Amino-4-hydroxy-6-hydroxymethyl-7,8-dihydropteridine diphosphate + AMP + H+ | cytosol | 2.7.6.3 | 500638.3.2170.peg | -
dihydroneopterin aldolase | Dihydroneopterin => 6-hydroxymethyl dihydropterin + glycolaldehyde | cytosol | 4.1.2.25 | 500638.3.peg.371 | -
6-hydroxymethyl-dihydropterin pyrophosphokinase | 6-hydroxymethyl dihydropterin + ATP => 6-hydroxymethyl-dihydropterin pyrophosphate + AMP + H+ | cytosol | 2.7.6.3 | 500638.3.peg.2170 | -
Meso-diaminopimelate D-dehydrogenase | meso-2,6-Diaminoheptanedioate + H2O + NADP+ <=> H+ + L-2-Amino-6-oxopimelate + NADPH + Ammonium | cytosol | 1.4.1.16 | 500638.3.582.peg or 500638.3.583.peg | -
Dihydroneopterin triphosphate pyrophosphatase | 7,8-dihydroneopterin 3-triphosphate(4-) + H2O => Dihydroneopterin monophosphate + H+ + Diphosphate | cytosol | 3.6.1.- | - | -
Dihydroneopterin monophosphate dephosphorylase | Dihydroneopterin monophosphate + H2O => Dihydroneopterin + phosphate | cytosol | 3.6.1.- | - | -
5-Formethyltetrahydrofolate Cyclo-Ligase | 5-formyltetrahydrofolate(2-) + ATP => ADP + 5,10-Methenyltetrahydrofolate + phosphate | cytosol | 6.3.3.2 | 500638.3.peg.469 | -
Methylenetetrahydrofolate Dehydrogenase (NADP) | 5,10-Methylenetetrahydrofolate + NADP+ <=> 5,10-Methenyltetrahydrofolate + NADPH | cytosol | 1.5.1.5 | 500638.3.peg.1861 | -
methylenetetrahydrofolate reductase NADPH2 | 5-Methyltetrahydrofolate + NADP+ <=> 2 H+ + 5,10-Methylenetetrahydrofolate + NADPH | cytosol | 1.5.1.20 | 500638.3.peg.46 | -
GTP 7, 8-8, 9-Dihydrolase | GTP + H2O => Formamidopyrimidine nucleoside triphosphate | cytosol | 3.5.4.16 | 500638.3.peg.2140 | -
Formamidopyrimidine Nucleoside Triphosphate 7, 8-8, 9-Dihydrolase | Formamidopyrimidine nucleoside triphosphate + H2O => 2,5-Diaminopyrimidine nucleoside triphosphate + Formate + H+ | cytosol | 3.5.4.16 | 500638.3.peg.2140 | -
GTP 7, 8-8, 9-Dihydrolase | 2,5-Diaminopyrimidine nucleoside triphosphate => 2,5-Diamino-6-(5-triphosphoryl-3,4-trihydroxy-2-oxopentyl)- amino-4-oxopyrimidine | cytosol | 3.5.4.16 | 500638.3.peg.2140 | -
2-Amino-4-Hydroxy-6- (Erythro-1, 2, 3-Trihydroxypropyl) Dihydropteridine Triphosphate 7, 8-8, 9-Dihydrolase | 7,8-dihydroneopterin 3-triphosphate(4-) + H2O => 2,5-Diamino-6-(5-triphosphoryl-3,4-trihydroxy-2-oxopentyl)- amino-4-oxopyrimidine | cytosol | 3.5.4.16 | 500638.3.peg.2140 | -

Genes: 500638.3.1164.peg, 500638.3.1165.peg, 500638.3.3082_21.peg, 500638.3.661_22.peg, 500638.3.peg.558, 500638.3.582.peg, 500638.3.583.peg, 500638.3.peg.1314, 500638.3.peg.743, 500638.3.1314_12.peg, 500638.3.1557_11_19.peg, 500638.3.371_7.peg, 500638.3.peg.371, 500638.3.peg.280, 500638.3.280.peg, 500638.3.peg.1557, 500638.3.peg.469, 500638.3.peg.2457, 500638.3.peg.781, 500638.3.2170.peg, 500638.3.peg.2170, 500638.3.peg.46, 500638.3.peg.1861, 500638.3.peg.2140